# Metabolic pathways - Shigella sp. PIB (part 9 of 9)
KEGG pathway shig01100
Organism: Shigella sp. PIB (Prokaryotes > Bacteria > Enterobacteria > Shigella)
Derived from the reference map by orthology, which does not show that the pathway is active here.
Only part of this genome's gene assignments is listed here.

## Further reactions
* Glutathionylspermidine <=> Spermidine + Glutathione. Glutathionylspermidine + H2O <=> Glutathione + Spermidine (R01918, EC 3.5.1.78). Catalysed by glutathionylspermidine amidase/synthetase: gss.
* O-Acetyl-L-homoserine <=> L-Homocysteine. O-Acetyl-L-homoserine + Thiosulfate + Thioredoxin + H+ <=> L-Homocysteine + Sulfite + Thioredoxin disulfide + Acetate (R02026). Catalysed by cystathionine gamma-synthase: metB.
* Mannitol <=> D-Mannitol 1-phosphate. D-Mannitol 1-phosphate + H2O <=> Mannitol + Orthophosphate (R02167, EC 3.1.3.22). Catalysed by mannitol-1-/sugar-/sorbitol-6-phosphatase: hxpA (LXH19_07610); mannitol-1-/sugar-/sorbitol-6-/2-deoxyglucose-6-phosphatase: hxpB (LXH19_10330).
* D-Mannitol 1-phosphate <=> D-Fructose 6-phosphate. D-Mannitol 1-phosphate + NAD+ <=> D-Fructose 6-phosphate + NADH + H+ (R00758, EC 1.1.1.17). Catalysed by mannitol-1-phosphate 5-dehydrogenase: mtlD (LXH19_00590).
* Propane-1,2-diol <=> (S)-Lactaldehyde. Propane-1,2-diol + NAD+ <=> (S)-Lactaldehyde + NADH + H+ (R02257, EC 1.1.1.77). Catalysed by lactaldehyde reductase: fucO.
* (S)-Lactaldehyde <=> (S)-Lactate. (S)-Lactaldehyde + NAD+ + H2O <=> (S)-Lactate + NADH + H+ (R01446, EC 1.2.1.22). Catalysed by lactaldehyde dehydrogenase / glycolaldehyde dehydrogenase: aldA.
* Arachidonate <=> Phosphatidylcholine. Phosphatidylcholine + H2O <=> 1-Acyl-sn-glycero-3-phosphocholine + Arachidonate (R01317, EC 3.1.1.4). Catalysed by phospholipase A1/A2: pldA.
* Nicotinamide-beta-riboside <=> Nicotinamide. Nicotinamide-beta-riboside + Orthophosphate <=> Nicotinamide + alpha-D-Ribose 1-phosphate (R02294, EC 2.4.2.1). Catalysed by purine-nucleoside phosphorylase: deoD.
* Nicotinamide-beta-riboside <=> Nicotinamide D-ribonucleotide. Nicotinamide D-ribonucleotide + H2O <=> Nicotinamide-beta-riboside + Orthophosphate (R02323, EC 3.1.3.5). Catalysed by 5'-nucleotidase: nagD; 5'/3'-nucleotidase: surE; 5'-nucleotidase / UDP-sugar diphosphatase: ushA.
* Nicotinamide D-ribonucleotide <=> NAD+. NAD+ + H2O <=> AMP + Nicotinamide D-ribonucleotide (R00103, EC 3.6.1.22, 3.6.1.9). Catalysed by NAD+ diphosphatase: nudC; nucleoside triphosphate diphosphatase: mazG.
* Nicotinamide D-ribonucleotide <=> NAD+. ATP + Nicotinamide D-ribonucleotide <=> Diphosphate + NAD+ (R00137, EC 2.7.7.1, 2.7.7.18). Catalysed by nicotinate-nucleotide adenylyltransferase: nadD; HTH-type transcriptional regulator, transcriptional repressor of NAD biosynthesis genes: nadR.
* Nicotinamide D-ribonucleotide <=> Nicotinate D-ribonucleotide. Nicotinamide D-ribonucleotide + H2O <=> Nicotinate D-ribonucleotide + Ammonia (R02322, EC 3.5.1.42). Catalysed by nicotinamide-nucleotide amidase: pncC (LXH19_05420).
* Nicotinamide-beta-riboside <=> Nicotinamide D-ribonucleotide. ATP + Nicotinamide-beta-riboside <=> ADP + Nicotinamide D-ribonucleotide (R02324, EC 2.7.1.22). Catalysed by HTH-type transcriptional regulator, transcriptional repressor of NAD biosynthesis genes: nadR.
* L-Rhamnose <=> L-Rhamnulose (R02437, EC 5.3.1.14). Catalysed by L-rhamnose isomerase: rhaA (LXH19_21340).
* L-Rhamnulose <=> L-Rhamnulose 1-phosphate. ATP + L-Rhamnulose <=> ADP + L-Rhamnulose 1-phosphate (R03014, EC 2.7.1.5). Catalysed by rhamnulokinase: rhaB.
* L-Rhamnulose 1-phosphate <=> Glycerone phosphate. L-Rhamnulose 1-phosphate <=> Glycerone phosphate + (S)-Lactaldehyde (R02263, EC 4.1.2.19). Catalysed by rhamnulose-1-phosphate aldolase: rhaD.
* L-Rhamnonate <=> 2-Dehydro-3-deoxy-L-rhamnonate. L-Rhamnonate <=> 2-Dehydro-3-deoxy-L-rhamnonate + H2O (R03774, EC 4.2.1.90). Catalysed by L-rhamnonate dehydratase: rhmD (LXH19_07825).
* 2-Dehydro-3-deoxy-L-rhamnonate <=> (S)-Lactaldehyde. 2-Dehydro-3-deoxy-L-rhamnonate <=> (S)-Lactaldehyde + Pyruvate (R02261, EC 4.1.2.53). Catalysed by 2-dehydro-3-deoxy-L-rhamnonate aldolase: yfaU (LXH19_07835).
* Deoxycytidine <=> Deoxyuridine. Deoxycytidine + H2O <=> Deoxyuridine + Ammonia (R02485, EC 3.5.4.5). Catalysed by cytidine deaminase: cdd.
* Deoxyuridine <=> dUMP. ATP + Deoxyuridine <=> ADP + dUMP (R02099, EC 2.7.1.21). Catalysed by thymidine kinase: tdk.
* Deoxyuridine <=> dUMP. dUMP + H2O <=> Deoxyuridine + Orthophosphate (R02102, EC 3.1.3.5, 3.1.3.89, 3.1.3.-). Catalysed by 5'-nucleotidase: nagD; 5'/3'-nucleotidase: surE; 5'-deoxynucleotidase: yfbR; pyrimidine 5'-nucleotidase: yjjG; 5'-nucleotidase / UDP-sugar diphosphatase: ushA.
* Deoxyuridine <=> Uracil. Deoxyuridine + Orthophosphate <=> Uracil + 2-Deoxy-D-ribose 1-phosphate (R02484, EC 2.4.2.3, 2.4.2.4, 2.4.2.1). Catalysed by uridine phosphorylase: udp; thymidine phosphorylase: deoA; purine-nucleoside phosphorylase: deoD.
* (R)-Lactaldehyde <=> Methylglyoxal. (R)-Lactaldehyde + NAD+ <=> Methylglyoxal + NADH + H+ (R02527, EC 1.1.1.79). Catalysed by glyoxylate/hydroxypyruvate reductase: ghrA.
* (R)-S-Lactoylglutathione <=> Methylglyoxal. (R)-S-Lactoylglutathione <=> Glutathione + Methylglyoxal (R02530, EC 4.4.1.5). Catalysed by lactoylglutathione lyase: gloA (LXH19_10720).
* Mannitol <=> D-Mannitol 1-phosphate. Protein N(pi)-phospho-L-histidine + Mannitol <=> Protein histidine + D-Mannitol 1-phosphate (R02704, EC 2.7.1.197). Catalysed by mannitol PTS system EIIA component: cmtB (LXH19_04170); mannitol PTS system EIICBA or EIICB component: mtlA (LXH19_00595), cmtA (LXH19_04175).
* beta-D-Fructose 6-phosphate <=> alpha-D-Glucose 6-phosphate. alpha-D-Glucose 6-phosphate <=> beta-D-Fructose 6-phosphate (R02740, EC 5.3.1.9). Catalysed by glucose-6-phosphate isomerase: pgi.
* 2-Deoxy-D-ribose 1-phosphate <=> 2-Deoxy-D-ribose 5-phosphate (R02749, EC 5.4.2.7). Catalysed by phosphopentomutase: LXH19_01875.
* 2-Deoxy-D-ribose 5-phosphate <=> D-Glyceraldehyde 3-phosphate. 2-Deoxy-D-ribose 5-phosphate <=> D-Glyceraldehyde 3-phosphate + Acetaldehyde (R01066, EC 4.1.2.4). Catalysed by deoxyribose-phosphate aldolase: deoC (LXH19_18955).
* 2-Deoxy-D-ribose 5-phosphate <=> Deoxyribose. 2-Deoxy-D-ribose 5-phosphate + ADP <=> Deoxyribose + ATP (R02750, EC 2.7.1.15). Catalysed by ribokinase: rbsK.
* (3R)-3-Hydroxyacyl-[acyl-carrier protein] <=> trans-2,3-Dehydroacyl-[acyl-carrier protein]. (3R)-3-Hydroxyacyl-[acyl-carrier protein] <=> trans-2,3-Dehydroacyl-[acyl-carrier protein] + H2O (R10208, EC 4.2.1.59). Catalysed by 3-hydroxyacyl-[acyl-carrier protein] dehydratase / trans-2-decenoyl-[acyl-carrier protein] isomerase: fabA; 3-hydroxyacyl-[acyl-carrier-protein] dehydratase: fabZ.
* UDP-N-acetylmuramoyl-L-alanine <=> UDP-N-acetylmuramoyl-L-alanyl-D-glutamate. ATP + UDP-N-acetylmuramoyl-L-alanine + D-Glutamate <=> ADP + Orthophosphate + UDP-N-acetylmuramoyl-L-alanyl-D-glutamate (R02783, EC 6.3.2.9). Catalysed by UDP-N-acetylmuramoylalanine--D-glutamate ligase: murD (LXH19_18335).
* UDP-N-acetylmuramoyl-L-alanyl-gamma-D-glutamyl-L-lysine <=> UDPMurNAc(oyl-L-Ala-D-gamma-Glu-L-Lys-D-Ala-D-Ala). ATP + UDP-N-acetylmuramoyl-L-alanyl-gamma-D-glutamyl-L-lysine + D-Alanyl-D-alanine <=> ADP + Orthophosphate + UDPMurNAc(oyl-L-Ala-D-gamma-Glu-L-Lys-D-Ala-D-Ala) (R04573, EC 6.3.2.10). Catalysed by UDP-N-acetylmuramoyl-tripeptide--D-alanyl-D-alanine ligase: murF.
* UDPMurNAc(oyl-L-Ala-D-gamma-Glu-L-Lys-D-Ala-D-Ala) <=> MurAc(oyl-L-Ala-D-gamma-Glu-L-Lys-D-Ala-D-Ala)-diphospho-undecaprenol. UDPMurNAc(oyl-L-Ala-D-gamma-Glu-L-Lys-D-Ala-D-Ala) + di-trans,poly-cis-Undecaprenyl phosphate <=> UMP + MurAc(oyl-L-Ala-D-gamma-Glu-L-Lys-D-Ala-D-Ala)-diphospho-undecaprenol (R05629, EC 2.7.8.13). Catalysed by phospho-N-acetylmuramoyl-pentapeptide-transferase: mraY.
* MurAc(oyl-L-Ala-D-gamma-Glu-L-Lys-D-Ala-D-Ala)-diphospho-undecaprenol <=> Undecaprenyl-diphospho-N-acetylmuramoyl-(N-acetylglucosamine)-L-alanyl-gamma-D-glutamyl-L-lysyl-D-alanyl-D-alanine. MurAc(oyl-L-Ala-D-gamma-Glu-L-Lys-D-Ala-D-Ala)-diphospho-undecaprenol + UDP-N-acetyl-alpha-D-glucosamine <=> Undecaprenyl-diphospho-N-acetylmuramoyl-(N-acetylglucosamine)-L-alanyl-gamma-D-glutamyl-L-lysyl-D-alanyl-D-alanine + UDP (R05662, EC 2.4.1.227). Catalysed by UDP-N-acetylglucosamine--N-acetylmuramyl-(pentapeptide) pyrophosphoryl-undecaprenol N-acetylglucosamine transferase: murG.
* Pantetheine <=> Pantetheine 4'-phosphate. ATP + Pantetheine <=> ADP + Pantetheine 4'-phosphate (R02971, EC 2.7.1.33). Catalysed by type I pantothenate kinase: coaA.
* UDP-N-acetylmuramoyl-L-alanine <=> UDP-N-acetylmuramate. ATP + UDP-N-acetylmuramate + L-Alanine <=> ADP + Orthophosphate + UDP-N-acetylmuramoyl-L-alanine (R03193, EC 6.3.2.8). Catalysed by UDP-N-acetylmuramate--alanine ligase: murC (LXH19_18320).
* O-Acetyl-L-homoserine <=> L-Cystathionine. O-Acetyl-L-homoserine + L-Cysteine <=> L-Cystathionine + Acetate (R03217, EC 2.5.1.48). Catalysed by cystathionine gamma-synthase: metB.
* 3-Hydroxyphenylacetate <=> 3,4-Dihydroxyphenylacetate. 3-Hydroxyphenylacetate + Oxygen + NADH + H+ <=> 3,4-Dihydroxyphenylacetate + NAD+ + H2O (R03299, EC 1.14.14.9). Catalysed by 4-hydroxyphenylacetate 3-monooxygenase: hpaB.
* (R)-3-(4-Hydroxyphenyl)lactate <=> 3-(4-Hydroxyphenyl)pyruvate. (R)-3-(4-Hydroxyphenyl)lactate + NAD+ <=> 3-(4-Hydroxyphenyl)pyruvate + NADH + H+ (R03337, EC 1.1.1.237). Catalysed by hydroxycarboxylate dehydrogenase B: hcxB.
* (R)-3-(4-Hydroxyphenyl)lactate <=> 3-(4-Hydroxyphenyl)pyruvate. (R)-3-(4-Hydroxyphenyl)lactate + NADP+ <=> 3-(4-Hydroxyphenyl)pyruvate + NADPH + H+ (R03339, EC 1.1.1.237). Catalysed by hydroxycarboxylate dehydrogenase B: hcxB.
* 3-(2,3-Dihydroxyphenyl)propanoate <=> 2-Hydroxy-6-oxonona-2,4-diene-1,9-dioate. 3-(2,3-Dihydroxyphenyl)propanoate + Oxygen <=> 2-Hydroxy-6-oxonona-2,4-diene-1,9-dioate (R04376, EC 1.13.11.16). Catalysed by 2,3-dihydroxyphenylpropionate 1,2-dioxygenase: mhpB.
* 2',3'-Cyclic AMP <=> 3'-AMP. 2',3'-Cyclic AMP + H2O <=> 3'-AMP (R03537, EC 3.1.4.16). Catalysed by 2',3'-cyclic-nucleotide 2'-phosphodiesterase / 3'-nucleotidase: cpdB (LXH19_19700).
* 3'-AMP <=> Adenosine. 3'-AMP + H2O <=> Adenosine + Orthophosphate (R01562, EC 3.1.3.6). Catalysed by 2',3'-cyclic-nucleotide 2'-phosphodiesterase / 3'-nucleotidase: cpdB; 5'/3'-nucleotidase: surE.
* 2',3'-Cyclic UMP <=> 3'-UMP. 2',3'-Cyclic UMP + H2O <=> 3'-UMP (R03538, EC 3.1.4.16). Catalysed by 2',3'-cyclic-nucleotide 2'-phosphodiesterase / 3'-nucleotidase: cpdB.
* 3'-UMP <=> Uridine. 3'-UMP + H2O <=> Uridine + Orthophosphate (R01877, EC 3.1.3.6). Catalysed by 2',3'-cyclic-nucleotide 2'-phosphodiesterase / 3'-nucleotidase: cpdB; 5'/3'-nucleotidase: surE.
* Cyanate <=> Carbamate. Cyanate + H+ + HCO3- <=> CO2 + Carbamate (R03546, EC 4.2.1.104). Catalysed by cyanate lyase: cynS (LXH19_17005).
* Carbamate <=> Carbamoyl phosphate. ATP + Carbamate <=> ADP + Carbamoyl phosphate (R01395, EC 2.7.2.2, 6.3.5.5). Catalysed by carbamate kinase: LXH19_17110; carbamoyl-phosphate synthase large subunit: carB; carbamoyl-phosphate synthase small subunit: carA.
* L-Selenocysteine <=> L-Alanine + Hydrogen selenide. L-Selenocysteine + Reduced acceptor <=> Hydrogen selenide + L-Alanine + Acceptor (R03599, EC 4.4.1.16). Catalysed by cysteine desulfurase / selenocysteine lyase: sufS (LXH19_10570).
* Hydrogen selenide <=> Selenophosphoric acid. ATP + Hydrogen selenide + H2O <=> AMP + Selenophosphoric acid + Orthophosphate (R03595, EC 2.7.9.3). Catalysed by selenide, water dikinase: selD (LXH19_10145).
* Selenophosphoric acid <=> L-Selenocysteinyl-tRNA(Sec). L-Seryl-tRNA(Sec) + Selenophosphoric acid <=> L-Selenocysteinyl-tRNA(Sec) + Orthophosphate (R08219, EC 2.9.1.1). Catalysed by L-seryl-tRNA(Ser) seleniumtransferase: selA (LXH19_00670).
* Linoleate <=> Phosphatidylcholine. Phosphatidylcholine + H2O <=> 1-Acyl-sn-glycero-3-phosphocholine + Linoleate (R07064, EC 3.1.1.4). Catalysed by phospholipase A1/A2: pldA.
* Glutaminyl-tRNA <=> L-Glutamine. ATP + L-Glutamine + tRNA(Gln) <=> AMP + Diphosphate + Glutaminyl-tRNA (R03652, EC 6.1.1.18). Catalysed by glutaminyl-tRNA synthetase: glnS (LXH19_15510).
* Aminoacetone <=> Methylglyoxal. Aminoacetone + H2O + Oxygen <=> Methylglyoxal + Ammonia + Hydrogen peroxide (R02529, EC 1.4.3.21). Catalysed by primary-amine oxidase: tynA.
* Phylloquinone <=> Phylloquinol. Phylloquinone + NADH + H+ <=> Phylloquinol + NAD+ (R03816, EC 1.6.5.2). Catalysed by NAD(P)H dehydrogenase (quinone): wrbA; NAD(P)H dehydrogenase (quinone): qorB.
* 2',3'-Cyclic CMP <=> 3'-CMP. 2',3'-Cyclic CMP + H2O <=> 3'-CMP (R03929, EC 3.1.4.16). Catalysed by 2',3'-cyclic-nucleotide 2'-phosphodiesterase / 3'-nucleotidase: cpdB.
* 3'-CMP <=> Cytidine. 3'-CMP + H2O <=> Cytidine + Orthophosphate (R02370, EC 3.1.3.6). Catalysed by 2',3'-cyclic-nucleotide 2'-phosphodiesterase / 3'-nucleotidase: cpdB; 5'/3'-nucleotidase: surE.
* 3-Hydroxyisovaleryl-CoA <=> 3-Methylcrotonyl-CoA. 3-Hydroxyisovaleryl-CoA <=> 3-Methylcrotonyl-CoA + H2O (R04137, EC 4.2.1.17). Catalysed by 3-hydroxyacyl-CoA dehydrogenase / enoyl-CoA hydratase / 3-hydroxybutyryl-CoA epimerase: fadJ; 3-hydroxyacyl-CoA dehydrogenase / enoyl-CoA hydratase / 3-hydroxybutyryl-CoA epimerase / enoyl-CoA isomerase: fadB.
* alpha-D-Galactosyl-(1->4)-beta-D-galactosyl-(1->4)-beta-D-glucosyl-(1<->1)-ceramide <=> Lactosylceramide. alpha-D-Galactosyl-(1->4)-beta-D-galactosyl-(1->4)-beta-D-glucosyl-(1<->1)-ceramide + H2O <=> D-Galactose + Lactosylceramide (R03618, EC 3.2.1.22). Catalysed by alpha-galactosidase: melA.
* (2S,3S)-3-Hydroxy-2-methylbutanoyl-CoA <=> 2-Methylacetoacetyl-CoA. (2S,3S)-3-Hydroxy-2-methylbutanoyl-CoA + NAD+ <=> 2-Methylacetoacetyl-CoA + NADH + H+ (R04203, EC 1.1.1.35). Catalysed by 3-hydroxyacyl-CoA dehydrogenase / enoyl-CoA hydratase / 3-hydroxybutyryl-CoA epimerase: fadJ; 3-hydroxyacyl-CoA dehydrogenase / enoyl-CoA hydratase / 3-hydroxybutyryl-CoA epimerase / enoyl-CoA isomerase: fadB.
* (2S,3S)-3-Hydroxy-2-methylbutanoyl-CoA <=> 2-Methylbut-2-enoyl-CoA. (2S,3S)-3-Hydroxy-2-methylbutanoyl-CoA <=> 2-Methylbut-2-enoyl-CoA + H2O (R04204, EC 4.2.1.17). Catalysed by 3-hydroxyacyl-CoA dehydrogenase / enoyl-CoA hydratase / 3-hydroxybutyryl-CoA epimerase: fadJ; 3-hydroxyacyl-CoA dehydrogenase / enoyl-CoA hydratase / 3-hydroxybutyryl-CoA epimerase / enoyl-CoA isomerase: fadB.
* cis-3-(Carboxy-ethyl)-3,5-cyclo-hexadiene-1,2-diol <=> 3-(2,3-Dihydroxyphenyl)propanoate. cis-3-(Carboxy-ethyl)-3,5-cyclo-hexadiene-1,2-diol + NAD+ <=> 3-(2,3-Dihydroxyphenyl)propanoate + NADH + H+ (R06784, EC 1.3.1.87). Catalysed by 2,3-dihydroxy-2,3-dihydrophenylpropionate dehydrogenase: hcaB.
* L-Selenocysteine <=> L-Selenocystathionine. O-Phosphorylhomoserine + L-Selenocysteine <=> L-Selenocystathionine + Orthophosphate (R04944, EC 2.5.1.48). Catalysed by cystathionine gamma-synthase: metB.
* L-Selenocystathionine <=> Selenohomocysteine. L-Selenocystathionine + H2O <=> Selenohomocysteine + Ammonia + Pyruvate (R04941, EC 4.4.1.13). Catalysed by cysteine-S-conjugate beta-lyase: metC; cysteine-S-conjugate beta-lyase: malY.
* Selenohomocysteine <=> L-Selenomethionine. Selenohomocysteine + 5-Methyltetrahydropteroyltri-L-glutamate <=> L-Selenomethionine + Tetrahydropteroyltri-L-glutamate (R09365, EC 2.1.1.13, 2.1.1.14). Catalysed by 5-methyltetrahydrofolate--homocysteine methyltransferase: metH; 5-methyltetrahydropteroyltriglutamate--homocysteine methyltransferase: metE.
* L-Selenomethionine <=> Selenomethionyl-tRNA(Met). ATP + L-Selenomethionine + tRNA(Met) <=> AMP + Diphosphate + Selenomethionyl-tRNA(Met) (R04773, EC 6.1.1.10). Catalysed by methionyl-tRNA synthetase: metG (LXH19_08495).
* L-Selenocysteine <=> L-Selenocystathionine. O-Succinyl-L-homoserine + L-Selenocysteine <=> L-Selenocystathionine + Succinate (R04946, EC 2.5.1.48). Catalysed by cystathionine gamma-synthase: metB.
* D-Urobilinogen <=> Bilirubin beta-diglucuronide. Bilirubin beta-diglucuronide + 2 H2O + 3 Reduced acceptor <=> D-Urobilinogen + 2 D-Glucuronate + 3 Acceptor (R04979, EC 3.2.1.31). Catalysed by beta-glucuronidase: uidA.
* 2',3'-Cyclic GMP <=> Guanosine 3'-phosphate. 2',3'-Cyclic GMP + H2O <=> Guanosine 3'-phosphate (R05135, EC 3.1.4.16). Catalysed by 2',3'-cyclic-nucleotide 2'-phosphodiesterase / 3'-nucleotidase: cpdB.
* Guanosine 3'-phosphate <=> Guanosine. Guanosine 3'-phosphate + H2O <=> Guanosine + Orthophosphate (R02148, EC 3.1.3.6). Catalysed by 2',3'-cyclic-nucleotide 2'-phosphodiesterase / 3'-nucleotidase: cpdB; 5'/3'-nucleotidase: surE.
* trans-3-Chloroallyl aldehyde <=> trans-3-Chloro-2-propene-1-ol. trans-3-Chloro-2-propene-1-ol + NAD+ <=> trans-3-Chloroallyl aldehyde + NADH + H+ (R05233, EC 1.1.1.1). Catalysed by S-(hydroxymethyl)glutathione dehydrogenase / alcohol dehydrogenase: frmA; acetaldehyde dehydrogenase / alcohol dehydrogenase: adhE; alcohol dehydrogenase, propanol-preferring: adhP.
* cis-3-Chloroallyl aldehyde <=> cis-3-Chloro-2-propene-1-ol. cis-3-Chloro-2-propene-1-ol + NAD+ <=> cis-3-Chloroallyl aldehyde + NADH + H+ (R05234, EC 1.1.1.1). Catalysed by S-(hydroxymethyl)glutathione dehydrogenase / alcohol dehydrogenase: frmA; acetaldehyde dehydrogenase / alcohol dehydrogenase: adhE; alcohol dehydrogenase, propanol-preferring: adhP.
* D-Galactarate <=> 5-Dehydro-4-deoxy-D-glucarate. D-Galactarate <=> 5-Dehydro-4-deoxy-D-glucarate + H2O (R05608, EC 4.2.1.42). Catalysed by galactarate dehydratase: garD (LXH19_03065).
* Reduced riboflavin <=> Riboflavin. Reduced riboflavin + NADP+ <=> Riboflavin + NADPH + H+ (R05707, EC 1.5.1.41). Catalysed by NAD(P)H-flavin reductase: fre.
* D-Sorbitol <=> Sorbitol 6-phosphate. Protein N(pi)-phospho-L-histidine + D-Sorbitol <=> Protein histidine + Sorbitol 6-phosphate (R05820, EC 2.7.1.198). Catalysed by glucitol/sorbitol PTS system EIIA component: srlB (LXH19_05400); glucitol/sorbitol PTS system EIIB component: srlE (LXH19_05405); glucitol/sorbitol PTS system EIIC component: srlA (LXH19_05410).
* Sorbitol 6-phosphate <=> Sorbose 1-phosphate. Sorbitol 6-phosphate + NADP+ <=> Sorbose 1-phosphate + NADPH + H+ (R03234, EC 1.1.1.-). Catalysed by L-sorbose 1-phosphate reductase: LXH19_04180, sorE (LXH19_20740).
* L-Allothreonine <=> Glycine. L-Allothreonine <=> Glycine + Acetaldehyde (R06171, EC 4.1.2.48). Catalysed by threonine aldolase: ltaE.
* (R,R)-Tartaric acid <=> 2-Hydroxy-3-oxosuccinate. (R,R)-Tartaric acid + NAD+ <=> 2-Hydroxy-3-oxosuccinate + NADH + H+ (R06180, EC 1.1.1.93). Catalysed by tartrate dehydrogenase/decarboxylase / D-malate dehydrogenase: dmlA.
* Quinate <=> 3-Dehydroquinate. Quinate + NADP+ <=> 3-Dehydroquinate + NADPH + H+ (R06846, EC 1.1.1.282). Catalysed by quinate/shikimate dehydrogenase: ydiB.
* 1-(1-Alkenyl)-sn-glycero-3-phosphoethanolamine <=> O-1-Alk-1-enyl-2-acyl-sn-glycero-3-phosphoethanolamine. O-1-Alk-1-enyl-2-acyl-sn-glycero-3-phosphoethanolamine + H2O <=> 1-(1-Alkenyl)-sn-glycero-3-phosphoethanolamine + Carboxylate (R07379, EC 3.1.1.4). Catalysed by phospholipase A1/A2: pldA.
* (R)-Lipoate <=> Lipoyl-AMP. ATP + (R)-Lipoate <=> Diphosphate + Lipoyl-AMP (R07770, EC 6.3.1.20). Catalysed by lipoate---protein ligase: lplA.
* N-Acetyl-D-galactosamine <=> N-Acetyl-D-galactosamine 6-phosphate. N-Acetyl-D-galactosamine + Protein N(pi)-phospho-L-histidine <=> N-Acetyl-D-galactosamine 6-phosphate + Protein histidine (R08366, EC 2.7.1.-). Catalysed by N-acetylgalactosamine PTS system EIIB component: agaV (LXH19_03040).
* N-Acetyl-D-galactosamine 6-phosphate <=> D-Galactosamine 6-phosphate. N-Acetyl-D-galactosamine 6-phosphate + H2O <=> D-Galactosamine 6-phosphate + Acetate (R05168, EC 3.5.1.-). Catalysed by N-acetylgalactosamine-6-phosphate deacetylase: nagA (LXH19_03020).
* D-Galactosamine <=> D-Galactosamine 6-phosphate. D-Galactosamine + Protein N(pi)-phospho-L-histidine <=> D-Galactosamine 6-phosphate + Protein histidine (R08367, EC 2.7.1.-). Catalysed by galactosamine PTS system EIIB component: agaB (LXH19_03005); galactosamine PTS system EIIC component: agaC (LXH19_03000); galactosamine PTS system EIID component: agaD (LXH19_02995).
* Reduced riboflavin <=> Riboflavin. Reduced riboflavin + NAD+ <=> Riboflavin + NADH + H+ (R09750, EC 1.5.1.41). Catalysed by NAD(P)H-flavin reductase: fre.
* Linamarin <=> Acetone cyanohydrin. Linamarin + H2O <=> Acetone cyanohydrin + beta-D-Glucose (R10040, EC 3.2.1.21). Catalysed by beta-glucosidase: bglX.
* L-Allothreonine <=> L-2-Amino-3-oxobutanoic acid. L-Allothreonine + NADP+ <=> L-2-Amino-3-oxobutanoic acid + NADPH + H+ (R10851, EC 1.1.1.381). Catalysed by 3-hydroxy acid dehydrogenase / malonic semialdehyde reductase: ydfG.
* (S)-2-Aminobutanoate <=> 2-Oxobutanoate. (S)-2-Aminobutanoate + 2-Oxoglutarate <=> 2-Oxobutanoate + L-Glutamate (R10991, EC 2.6.1.42). Catalysed by branched-chain amino acid aminotransferase: ilvE.
* (S)-2-Aminobutanoate <=> gamma-L-Glutamyl-L-2-aminobutyrate. ATP + L-Glutamate + (S)-2-Aminobutanoate <=> ADP + Orthophosphate + gamma-L-Glutamyl-L-2-aminobutyrate (R10993, EC 6.3.2.2). Catalysed by glutamate---cysteine ligase: gshA.
* gamma-L-Glutamyl-L-2-aminobutyrate <=> Ophthalmate. ATP + gamma-L-Glutamyl-L-2-aminobutyrate + Glycine <=> ADP + Orthophosphate + Ophthalmate (R10994, EC 6.3.2.3). Catalysed by glutathione synthase: gshB.
* (R)-Lipoate <=> Enzyme N6-(lipoyl)lysine. ATP + (R)-Lipoate + [Lipoyl-carrier protein]-L-lysine <=> Protein N6-(lipoyl)lysine + AMP + Diphosphate (R11143, EC 6.3.1.20). Catalysed by lipoate---protein ligase: lplA.
* H. pylori KDO2-lipid IVA <=> Stearoyl-KDO2-lipid IVA. Octadecanoyl-[acyl-carrier protein] + H. pylori KDO2-lipid IVA <=> Stearoyl-KDO2-lipid IVA + Acyl-carrier protein (R12193, EC 2.3.1.-). Catalysed by Kdo2-lipid IVA lauroyltransferase/acyltransferase: lpxL.
* Acyl-[acyl-carrier protein] <=> Acyl phosphate. Acyl-[acyl-carrier protein] + Orthophosphate <=> Acyl phosphate + Acyl-carrier protein (R12240, EC 2.3.1.274). Catalysed by phosphate acyltransferase: plsX (LXH19_13240).
* (R)-Lipoate <=> Lipoylprotein. ATP + (R)-Lipoate + Glycine cleavage system H <=> Lipoylprotein + AMP + Diphosphate (R12433, EC 6.3.1.20). Catalysed by lipoate---protein ligase: lplA.
* Dihydrolipoate <=> Dihydrolipoyl-AMP. ATP + Dihydrolipoate <=> Dihydrolipoyl-AMP + Diphosphate (R12434). Catalysed by lipoate---protein ligase: lplA.
* Daidzin <=> Daidzein. Daidzin + H2O <=> Daidzein + beta-D-Glucose (R13051, EC 3.2.1.21). Catalysed by beta-glucosidase: bglX.
* Acyl-[acyl-carrier protein] + Malonyl-[acyl-carrier protein] <=> 3-Oxoacyl-[acyl-carrier protein] + CO2 + Acyl-carrier protein (R02768, EC 2.3.1.41). Catalysed by 3-oxoacyl-[acyl-carrier-protein] synthase I: LXH19_01355.

## Other genes on the map
* cydX (LXH19_15225): cytochrome bd-I ubiquinol oxidase subunit X [K00424; EC 7.1.1.7]
* atpB (LXH19_22185): F-type H+-transporting ATPase subunit a [K02108]
* atpF (LXH19_22195): F-type H+-transporting ATPase subunit b [K02109]
* atpE (LXH19_22190): F-type H+-transporting ATPase subunit c [K02110]
* atpA (LXH19_22205): F-type H+/Na+-transporting ATPase subunit alpha [K02111; EC 7.1.2.2, 7.2.2.1]
* atpD (LXH19_22215): F-type H+/Na+-transporting ATPase subunit beta [K02112; EC 7.1.2.2, 7.2.2.1]
* atpH (LXH19_22200): F-type H+-transporting ATPase subunit delta [K02113]
* atpC (LXH19_22220): F-type H+-transporting ATPase subunit epsilon [K02114]
* atpG (LXH19_22210): F-type H+-transporting ATPase subunit gamma [K02115]
* fucU (LXH19_04905): L-fucose mutarotase [K02431; EC 5.1.3.29]
* rfaF (LXH19_00480): lipopolysaccharide heptosyltransferase II [K02843; EC 2.4.99.24]
* LXH19_00435: glycosyltransferase family 4 protein [K02844; EC 2.4.1.-]
* LXH19_00470: O-antigen ligase family protein [K02847; EC 2.4.99.26]
* rfaP (LXH19_00440): lipopolysaccharide core heptose(I) kinase [K02848; EC 2.7.1.235]
* rfaQ (LXH19_00430): lipopolysaccharide heptosyltransferase III [K02849; EC 2.4.99.25]
* waaO (LXH19_00445): UDP-glucose:(glucosyl)LPS alpha-1,3-glucosyltransferase [K03275; EC 2.4.1.-]
* torC (LXH19_13655): trimethylamine-N-oxide reductase (cytochrome c), cytochrome c-type subunit TorC [K03532]
* ftsI (LXH19_18355): cell division protein FtsI (penicillin-binding protein 3) [K03587; EC 3.4.16.4]
* mtgA (LXH19_02670): peptidoglycan glycosyltransferase [K03814; EC 2.4.99.28]
* ndh (LXH19_13145): NADH:quinone reductase (non-electrogenic) [K03885; EC 1.6.5.9]
* mrcB (LXH19_18030): penicillin-binding protein 1B [K05365; EC 2.4.99.28, 3.4.16.4]
* mrcA (LXH19_01795): penicillin-binding protein 1A [K05366; EC 2.4.99.28, 3.4.16.4]
* pbpC (LXH19_06220): penicillin-binding protein 1C [K05367; EC 2.4.99.28]
* mrdA (LXH19_15680): penicillin-binding protein 2 [K05515; EC 3.4.16.4]
* dacD (LXH19_08990): serine-type D-Ala-D-Ala carboxypeptidase (penicillin-binding protein 5/6) [K07258; EC 3.4.16.4]
* dacC (LXH19_14665): serine-type D-Ala-D-Ala carboxypeptidase (penicillin-binding protein 5/6) [K07258; EC 3.4.16.4]
* dacA (LXH19_15695): serine-type D-Ala-D-Ala carboxypeptidase (penicillin-binding protein 5/6) [K07258; EC 3.4.16.4]
* cbdX (LXH19_13710): cytochrome bd-II ubiquinol oxidase subunit AppX [K22501; EC 7.1.1.7]

## Modules complete in this genome
* Valine/isoleucine biosynthesis, pyruvate => valine / 2-oxobutanoate => isoleucine (M00019)
* Serine biosynthesis, glycerate-3P => serine (M00020)
* Cysteine biosynthesis, serine => cysteine (M00021)
* Shikimate pathway, phosphoenolpyruvate + erythrose-4P => chorismate (M00022)
* Tryptophan biosynthesis, chorismate => tryptophan (M00023)
* Phenylalanine biosynthesis, chorismate => phenylpyruvate => phenylalanine (M00024)
* Tyrosine biosynthesis, chorismate => HPP => tyrosine (M00025)
* Riboflavin biosynthesis, plants and bacteria, GTP => riboflavin/FMN/FAD (M00125)
* Tetrahydrofolate biosynthesis, GTP => THF (M00126)
* Fumarate reductase, prokaryotes (M00150)
* C10-C20 isoprenoid biosynthesis, bacteria (M00364)
* Histidine biosynthesis, PRPP => histidine (M00026)
* Ornithine biosynthesis, glutamate => ornithine (M00028)
* Thiamine biosynthesis, prokaryotes, AIR (+ DXP/tyrosine) => TMP/TPP (M00127)
* De novo purine biosynthesis, PRPP + glutamine => IMP (M00048)
* Adenine ribonucleotide biosynthesis, IMP => ADP,ATP (M00049)
* Guanine ribonucleotide biosynthesis, IMP => GDP,GTP (M00050)
* De novo pyrimidine biosynthesis, glutamine (+ PRPP) => UMP (M00051)
* Pyrimidine ribonucleotide biosynthesis, UMP => UDP/UTP,CDP/CTP (M00052)
* Deoxyribonucleotide biosynthesis, ADP/GDP/CDP/UDP => dATP/dGTP/dCTP/dUTP (M00053)
* beta-Oxidation, acyl-CoA synthesis (M00086)
* Polyamine biosynthesis, arginine => agmatine => putrescine => spermidine (M00133)
* GABA biosynthesis, prokaryotes, putrescine => GABA (M00136)
* KDO2-lipid A biosynthesis, Raetz pathway, LpxL-LpxM type (M00060)
* CMP-KDO biosynthesis, ribulose-5P => CMP-KDO (M00063)
* ADP-LDmanHep biosynthesis, sedoheptulose-7P => ADP-LDmanHep (M00064)
* Cytochrome bd ubiquinol oxidase (M00153)
* NADH:quinone oxidoreductase, prokaryotes (M00144)
* Succinate dehydrogenase, prokaryotes (M00149)
* Citrate cycle, first carbon oxidation, oxaloacetate => 2-oxoglutarate (M00010)
* Citrate cycle, second carbon oxidation, 2-oxoglutarate => oxaloacetate (M00011)
* Glyoxylate cycle (M00012)
* Glycolysis, core module involving three-carbon compounds (M00002)
* Gluconeogenesis, oxaloacetate => fructose-6P (M00003)
* Pentose phosphate pathway (Pentose phosphate cycle) (M00004)
* PRPP biosynthesis, ribose-5P => PRPP (M00005)
* Pentose phosphate pathway, oxidative phase, glucose-6P => ribulose-5P (M00006)
* Glycolysis (Embden-Meyerhof pathway), glucose => pyruvate (M00001)
* NAD biosynthesis, aspartate => quinolinate => NAD (M00115)
* Menaquinone biosynthesis, chorismate (+ polyprenyl-PP) => menaquinol (M00116)
* Ubiquinone biosynthesis, prokaryotes, chorismate (+ polyprenyl-PP) => ubiquinol (M00117)
* Glutathione biosynthesis, glutamate => glutathione (M00118)
* Pantothenate biosynthesis, valine/L-aspartate => pantothenate (M00119)
* Pentose phosphate pathway, non-oxidative phase, fructose-6P => ribose-5P (M00007)
* Entner-Doudoroff pathway, glucose-6P => glyceraldehyde-3P + pyruvate (M00008)
* Citrate cycle (TCA cycle, Krebs cycle) (M00009)
* Proline biosynthesis, glutamate => proline (M00015)
* Lysine biosynthesis, succinyl-DAP pathway, aspartate => lysine (M00016)
* Methionine biosynthesis, aspartate => homoserine => methionine (M00017)
* Threonine biosynthesis, aspartate => homoserine => threonine (M00018)
* Coenzyme A biosynthesis, pantothenate => CoA (M00120)
* Heme biosynthesis, plants and bacteria, glutamate => heme (M00121)
* Biotin biosynthesis, pimeloyl-ACP/CoA => biotin (M00123)
* Pyridoxal phosphate biosynthesis, erythrose-4P => pyridoxal-P (M00124)
* C5 isoprenoid biosynthesis, non-mevalonate pathway (M00096)
* Assimilatory sulfate reduction, sulfate => H2S (M00176)
* Trans-cinnamate degradation, trans-cinnamate => acetyl-CoA (M00545)
* UDP-Glc biosynthesis, Glc => UDP-Glc (M00549)
* Ascorbate degradation, ascorbate => D-xylulose-5P (M00550)
* Galactonate degradation, De Ley-Doudoroff pathway, galactonate => glycerate-3P (M00552)
* Betaine biosynthesis, choline => betaine (M00555)
* Galactose degradation, Leloir pathway, galactose => alpha-D-glucose-1P (M00632)
* Und-P-alpha-L-Ara4N biosynthesis, UDP-Glc => UDP-L-Ara4FN => Und-P-alpha-L-Ara4N (M00761)
* UDP-Gal biosynthesis, Gal => UDP-Gal (M00554)
* Dissimilatory nitrate reduction, nitrate => ammonia (M00530)
* Isoleucine biosynthesis, threonine => 2-oxobutanoate => isoleucine (M00570)
* Pimeloyl-ACP biosynthesis, BioC-BioH pathway, malonyl-ACP => pimeloyl-ACP (M00572)
* F-type ATPase, prokaryotes and chloroplasts (M00157)
* Phosphate acetyltransferase-acetate kinase pathway, acetyl-CoA => acetate (M00579)
* Leucine biosynthesis, 2-oxoisovalerate => 2-oxoisocaproate (M00432)
* Fatty acid biosynthesis, elongation (M00083)
* CAM (Crassulacean acid metabolism), dark (M00168)
* Pyruvate oxidation, pyruvate => acetyl-CoA (M00307)
* beta-Oxidation (M00087)
* Phosphatidylethanolamine (PE) biosynthesis, PA => PS => PE (M00093)
* Arginine biosynthesis, ornithine => arginine (M00844)
* Siroheme biosynthesis, glutamyl-tRNA => siroheme (M00846)
* Glycogen degradation, glycogen => glucose-6P (M00855)
* dTDP-L-Rha biosynthesis, Glc-1P => dTDP-L-Rha (M00793)
* Glycogen biosynthesis, glucose-1P => glycogen/starch (M00854)
* Arginine succinyltransferase pathway, arginine => glutamate (M00879)
* Lipoic acid biosynthesis, plants and bacteria, octanoyl-ACP => dihydrolipoyl-E2/H (M00881)
* Pyrimidine deoxyribonucleotide biosynthesis, UDP => dTTP (M00938)
* Pyrimidine degradation, uracil => 3-hydroxypropanoate (M00939)
* Proline degradation, proline => glutamate (M00970)
* Lysine degradation, bacteria, L-lysine => succinate (M00956)
* Guanine ribonucleotide degradation, GMP => Urate (M00959)
* UDP-GlcNAc biosynthesis, prokaryotes, Fru-6P => UDP-GlcNAc (M00909)
* Adenine ribonucleotide degradation, AMP => Urate (M00958)
* Thiamine salvage pathway, HMP/HET => TMP (M00899)
* UDP-MurNAc biosynthesis, Fru-6P => UDP-MurNAc (M00995)
* GDP-L-Fuc biosynthesis, GDP-Man => GDP-L-Fuc (M01016)
* PreQ1 biosynthesis, GTP => 7-Aminomethyl-7-deazaguanine (M00988)
* Sulfoquinovose degradation, sulfoglycolytic Embden-Meyerhof pathway, beta-sulfoquinovose => (S)-DHPS (M01049)
* UDP-ManNAcA biosynthesis, UDP-GlcNAc => UDP-ManNAcA (M01014)
* dTDP-D-Fuc4NAc biosynthesis, Glc-1P => dTDP-D-Fuc4NAc (M01025)
* Methylcitrate cycle (M00982)
* GDP-Man biosynthesis, Fru-6P => GDP-Man (M01000)
